Glycerophospholipid metabolism in Lactobacillus plantarum ERR2221349 (part 1 of 2)
Subsystem of AGORA2 Lactobacillus plantarum ERR2221349, a genome-scale metabolic model of Lactobacillus plantarum ERR2221349, version 2.01. It holds 150 reactions and 21 genes.
Reactions are grouped by the subsystem they have in other AGORA2 strains.

1. 1,3-propanediol dehydrogenase, reversible, EC 1.1.1.202
   3-Hydroxypropanal + H+ + NADH <-> Propane-1,3-diol + NAD+  (cytoplasm)
   Genes: ERR2221349.contigs.RAST.CDS.1236

2. 14-methyl-hexa-decanoyl-ACP[acyl-carrier-protein] transferase, EC 2.3.1.180
   14-methyl-hexa-decanoyl-ACP + CoA <-> acyl carrier protein + fa12coa,Anteiso-C17:0 CoA Anteisoheptadecanoyl-CoA  (cytoplasm)
   Genes: ERR2221349.contigs.RAST.CDS.298

3. 2-methylbutanoyl-CoA[acyl-carrier-protein] transferase, EC 2.3.1.180
   2-methylbutanoyl-CoA(4-) + acyl carrier protein <-> 2-methylbutanoyl-ACP,2-methylbutyryl-ACP + CoA  (cytoplasm)
   Genes: ERR2221349.contigs.RAST.CDS.298

4. 12-methyl-tetra-decanoyl-ACP[acyl-carrier-protein] transferase, EC 2.3.1.180
   12-methyl-tetra-decanoyl-ACP + CoA <-> acyl carrier protein + fa4coa,Anteiso-C15:0 CoA Anteisopentadecanoyl-CoA  (cytoplasm)
   Genes: ERR2221349.contigs.RAST.CDS.298

5. 2-methylpropionyl-CoA[acyl-carrier-protein] transferase, EC 2.3.1.180
   acyl carrier protein + isobutyryl-CoA(4-) <-> 2-methylpropionyl-ACP,isobutyryl-ACP + CoA  (cytoplasm)
   Genes: ERR2221349.contigs.RAST.CDS.298

6. 14-methyl-pentadecanoyl-ACP[acyl-carrier-protein] transferase, EC 2.3.1.180
   14-methyl-pentadecanoyl-ACP + CoA <-> acyl carrier protein + fa6coa,Iso-C16:0 CoA Isohexadecanoyl-CoA  (cytoplasm)
   Genes: ERR2221349.contigs.RAST.CDS.298

7. 15-methyl-hexa-decanoyl-ACP[acyl-carrier-protein] transferase, EC 2.3.1.180
   15-methyl-hexa-decanoyl-ACP + CoA <-> acyl carrier protein + fa11coa, Iso-C17:0 CoA Isoheptadecanoyl-CoA  (cytoplasm)
   Genes: ERR2221349.contigs.RAST.CDS.298

8. 13-methyl-tetra-decanoyl-ACP[acyl-carrier-protein] transferase, EC 2.3.1.180
   13-methyl-tetra-decanoyl-ACP + CoA <-> acyl carrier protein + fa3coa,Iso-C15:0 CoA Isopentadecanoyl-CoA  (cytoplasm)
   Genes: ERR2221349.contigs.RAST.CDS.298

9. 12-methyl-tridecanoyl-ACP[acyl-carrier-protein] transferase, EC 2.3.1.180
   12-methyl-tridecanoyl-ACP + CoA <-> acyl carrier protein + fa1coa,Iso-C14:0 CoA Isotetradecanoyl-CoA  (cytoplasm)
   Genes: ERR2221349.contigs.RAST.CDS.298

10. 3-methylbutanoyl-CoA[acyl-carrier-protein] transferase, EC 2.3.1.180
   acyl carrier protein + Isovaleryl-CoA <-> 3-methylbutanoyl-ACP,isovaleryl-ACP + CoA  (cytoplasm)
   Genes: ERR2221349.contigs.RAST.CDS.298

11. hexadecanoyl-ACP[acyl-carrier-protein] transferase, EC 2.3.1.180
   CoA + Palmitoyl-ACP (n-C16:0ACP) <-> acyl carrier protein + Palmitoyl-CoA (n-C16:0CoA)  (cytoplasm)
   Genes: ERR2221349.contigs.RAST.CDS.298

12. stearyl-ACP[acyl-carrier-protein] transferase, EC 2.3.1.180
   CoA + Octadecanoyl-ACP (n-C18:0ACP) <-> acyl carrier protein + Stearoyl-CoA (n-C18:0CoA)  (cytoplasm)
   Genes: ERR2221349.contigs.RAST.CDS.298

13. tetradecanoyl-ACP[acyl-carrier-protein] transferase, EC 2.3.1.180
   CoA + Myristoyl-ACP (n-C14:0ACP) <-> acyl carrier protein + Tetradecanoyl-CoA (n-C14:0CoA)  (cytoplasm)
   Genes: ERR2221349.contigs.RAST.CDS.298

14. myristoyl-1-acylglycerol-3-phosphate O-acyltransferase, EC 2.3.1.51
   1-tetradecanoyl-sn-glycerol 3-phosphate + Tetradecanoyl-CoA (n-C14:0CoA) -> CoA + 1,2-ditetradecanoyl-sn-glycerol 3-phosphate  (cytoplasm)
   Genes: ERR2221349.contigs.RAST.CDS.1433

15. CDP-diacylglycerol synthetase (n-C14:0), EC 2.7.7.41
   CTP + H+ + 1,2-ditetradecanoyl-sn-glycerol 3-phosphate -> CDP-1,2-ditetradecanoylglycerol + Diphosphate  (cytoplasm)
   Genes: ERR2221349.contigs.RAST.CDS.1443

16. Phosphatidylglycerol synthase (n-C14:0), EC 2.7.8.5
   CDP-1,2-ditetradecanoylglycerol + Glycerol 3-phosphate -> CMP + H+ + Phosphatidylglycerophosphate (ditetradecanoyl, n-C14:0)  (cytoplasm)
   Genes: ERR2221349.contigs.RAST.CDS.3372

17. stearoyl-1-acylglycerol-3-phosphate O-acyltransferase, EC 2.3.1.51
   1-octadecanoyl-sn-glycerol 3-phosphate + Stearoyl-CoA (n-C18:0CoA) -> CoA + 1,2-dioctadecanoyl-sn-glycerol 3-phosphate  (cytoplasm)
   Genes: ERR2221349.contigs.RAST.CDS.1433

18. CDP-diacylglycerol synthetase (n-C18:0), EC 2.7.7.41
   CTP + H+ + 1,2-dioctadecanoyl-sn-glycerol 3-phosphate -> CDP-1,2-dioctadecanoylglycerol + Diphosphate  (cytoplasm)
   Genes: ERR2221349.contigs.RAST.CDS.1443

19. Phosphatidylglycerol synthase (n-C18:0), EC 2.7.8.5
   CDP-1,2-dioctadecanoylglycerol + Glycerol 3-phosphate -> CMP + H+ + Phosphatidylglycerophosphate (dioctadecanoyl, n-C18:0)  (cytoplasm)
   Genes: ERR2221349.contigs.RAST.CDS.3372

20. phosphatidylglycerol phosphate phosphatase (n-C18:0), EC 3.1.3.27
   H2O + Phosphatidylglycerophosphate (dioctadecanoyl, n-C18:0) -> Phosphatidylglycerol (dioctadecanoyl, n-C18:0) + phosphate  (cytoplasm)

21. stearoyl-cardiolipin synthase, EC 2.7.8.-
   2 Phosphatidylglycerol (dioctadecanoyl, n-C18:0) <-> cardiolipin (tetraoctadecanoyl, n-C18:0) + Glycerol  (cytoplasm)
   Genes: ERR2221349.contigs.RAST.CDS.346

22. myristoyl-cardiolipin synthase, EC 2.7.8.-
   2 Phosphatidylglycerol (ditetradecanoyl, n-C14:0) <-> cardiolipin (tetratetradecanoyl, n-C14:0) + Glycerol  (cytoplasm)
   Genes: ERR2221349.contigs.RAST.CDS.346

23. palmitoyl-cardiolipin synthase, EC 2.7.8.-
   2 Phosphatidylglycerol (dihexadecanoyl, n-C16:0) <-> cardiolipin (tetrahexadecanoyl, n-C16:0) + Glycerol  (cytoplasm)
   Genes: ERR2221349.contigs.RAST.CDS.346

24. anteisopentadecanoyl-cardiolipin synthase, EC 2.7.8.-
   2 Phosphatidylglycerol (12-methyl-tetradecanoyl, anteiso-C15) <-> cardiolipin (12-methyl-tetradecanoyl, anteiso-C15) + Glycerol  (cytoplasm)
   Genes: ERR2221349.contigs.RAST.CDS.346

25. anteisoheptadecanoyl-cardiolipin synthase, EC 2.7.8.-
   2 Phosphatidylglycerol (14-methyl-hexadecanoyl, anteiso-C17) <-> cardiolipin (14-methyl-hexadecanoyl, anteiso-C17) + Glycerol  (cytoplasm)
   Genes: ERR2221349.contigs.RAST.CDS.346

26. isotetradecanoyl-cardiolipin synthase, EC 2.7.8.-
   2 Phosphatidylglycerol (12-methyltridecanoyl, iso-C14) <-> cardiolipin (12-methyl-tridecanoyl, iso-C14) + Glycerol  (cytoplasm)
   Genes: ERR2221349.contigs.RAST.CDS.346

27. isopentadecanoyl-cardiolipin synthase, EC 2.7.8.-
   2 Phosphatidylglycerol (13-methyltetradecanoyl, iso-C15) <-> cardiolipin (13-methyl-tetradecanoyl, iso-C15) + Glycerol  (cytoplasm)
   Genes: ERR2221349.contigs.RAST.CDS.346

28. isohexadecanoyl-cardiolipin synthase, EC 2.7.8.-
   2 Phosphatidylglycerol (14-methylpentadecanoyl, iso-C16) <-> cardiolipin (14-methyl-pentadecanoyl, iso-C16) + Glycerol  (cytoplasm)
   Genes: ERR2221349.contigs.RAST.CDS.346

29. isoheptadecanoyl-cardiolipin synthase, EC 2.7.8.-
   2 Phosphatidylglycerol (15-methyl-hexadecanoyl, iso-C17) <-> cardiolipin (15-methyl-hexadecanoyl, iso-C17) + Glycerol  (cytoplasm)
   Genes: ERR2221349.contigs.RAST.CDS.346

30. Glycerol Kinase, EC 2.7.1.30
   ATP + Glycerol -> ADP + Glycerol 3-phosphate + H+  (cytoplasm)
   Genes: ERR2221349.contigs.RAST.CDS.2461 or ERR2221349.contigs.RAST.CDS.1062 or ERR2221349.contigs.RAST.CDS.230

31. glycerol-3-phosphate acyltransferase (C12:0), EC 2.3.1.15
   Dodecanoyl-ACP (n-C12:0ACP) + Glycerol 3-phosphate -> 1-acyl-sn-glycerol 3-phosphate(2-) + acyl carrier protein  (cytoplasm)
   Genes: ERR2221349.contigs.RAST.CDS.2250 and ERR2221349.contigs.RAST.CDS.2887

32. 1-tetradecanoyl-sn-glycerol 3-phosphate O-acyltransferase (n-C12:0), EC 2.3.1.51
   1-acyl-sn-glycerol 3-phosphate(2-) + Dodecanoyl-ACP (n-C12:0ACP) -> acyl carrier protein + 1,2-didodecanoyl-sn-glycerol 3-phosphate  (cytoplasm)
   Genes: ERR2221349.contigs.RAST.CDS.1433

33. CDP-diacylglycerol synthetase (n-C12:0), EC 2.7.7.41
   CTP + H+ + 1,2-didodecanoyl-sn-glycerol 3-phosphate -> CDP-1,2-didodecanoylglycerol + Diphosphate  (cytoplasm)
   Genes: ERR2221349.contigs.RAST.CDS.1443

34. Phosphatidylglycerol synthase (n-C12:0), EC 2.7.8.5
   CDP-1,2-didodecanoylglycerol + Glycerol 3-phosphate -> CMP + H+ + Phosphatidylglycerophosphate (didodecanoyl, n-C12:0)  (cytoplasm)
   Genes: ERR2221349.contigs.RAST.CDS.3372

35. Lysophospholipase L1 (2-acylglycerophosphotidate, n-C12:0), EC 3.1.1.5
   1-acyl-sn-glycerol 3-phosphate(2-) + H2O -> laurate + Glycerol 3-phosphate + H+  (cytoplasm)
   Genes: ERR2221349.contigs.RAST.CDS.2014

36. glycerol-3-phosphate acyltransferase (C14:0), EC 2.3.1.15
   Glycerol 3-phosphate + Myristoyl-ACP (n-C14:0ACP) -> 1-tetradecanoyl-sn-glycerol 3-phosphate + acyl carrier protein  (cytoplasm)
   Genes: ERR2221349.contigs.RAST.CDS.2887 and ERR2221349.contigs.RAST.CDS.2250

37. 1-tetradecanoyl-sn-glycerol 3-phosphate O-acyltransferase (n-C14:0), EC 2.3.1.51
   1-tetradecanoyl-sn-glycerol 3-phosphate + Myristoyl-ACP (n-C14:0ACP) -> acyl carrier protein + 1,2-ditetradecanoyl-sn-glycerol 3-phosphate  (cytoplasm)
   Genes: ERR2221349.contigs.RAST.CDS.1433

38. Lysophospholipase L1 (2-acylglycerophosphotidate, n-C14:0), EC 3.1.1.5
   1-tetradecanoyl-sn-glycerol 3-phosphate + H2O -> Glycerol 3-phosphate + H+ + tetradecanoate (n-C14:0)  (cytoplasm)
   Genes: ERR2221349.contigs.RAST.CDS.2014

39. glycerol-3-phosphate acyltransferase (C14:1), EC 2.3.1.15
   Glycerol 3-phosphate + cis-tetradec-7-enoyl-[acyl-carrier protein] (n-C14:1) -> 1-tetradec-7-enoyl-sn-glycerol 3-phosphate + acyl carrier protein  (cytoplasm)
   Genes: ERR2221349.contigs.RAST.CDS.2887 and ERR2221349.contigs.RAST.CDS.2250

40. 1-tetradec-7-enoyl-sn-glycerol 3-phosphate O-acyltransferase (n-C14:1), EC 2.3.1.51
   1-tetradec-7-enoyl-sn-glycerol 3-phosphate + cis-tetradec-7-enoyl-[acyl-carrier protein] (n-C14:1) -> acyl carrier protein + 1,2-ditetradec-7-enoyl-sn-glycerol 3-phosphate  (cytoplasm)
   Genes: ERR2221349.contigs.RAST.CDS.1433

41. CDP-diacylglycerol synthetase (n-C14:1), EC 2.7.7.41
   CTP + H+ + 1,2-ditetradec-7-enoyl-sn-glycerol 3-phosphate -> CDP-1,2-ditetradec-7-enoylglycerol + Diphosphate  (cytoplasm)
   Genes: ERR2221349.contigs.RAST.CDS.1443

42. Phosphatidylglycerol synthase (n-C14:1), EC 2.7.8.5
   CDP-1,2-ditetradec-7-enoylglycerol + Glycerol 3-phosphate -> CMP + H+ + Phosphatidylglycerophosphate (ditetradec-7-enoyl, n-C14:1)  (cytoplasm)
   Genes: ERR2221349.contigs.RAST.CDS.3372

43. Lysophospholipase L1 (2-acylglycerophosphotidate, n-C14:1), EC 3.1.1.5
   1-tetradec-7-enoyl-sn-glycerol 3-phosphate + H2O -> Glycerol 3-phosphate + H+ + tetradecenoate (n-C14:1)  (cytoplasm)
   Genes: ERR2221349.contigs.RAST.CDS.2014

44. glycerol-3-phosphate acyltransferase (C16:0), EC 2.3.1.15
   Glycerol 3-phosphate + Palmitoyl-ACP (n-C16:0ACP) -> 1-hexadecanoyl-sn-glycerol 3-phosphate + acyl carrier protein  (cytoplasm)
   Genes: ERR2221349.contigs.RAST.CDS.2887 and ERR2221349.contigs.RAST.CDS.2250

45. palmitoyl-1-acylglycerol-3-phosphate O-acyltransferase, EC 2.3.1.51
   1-hexadecanoyl-sn-glycerol 3-phosphate + Palmitoyl-CoA (n-C16:0CoA) -> CoA + 1,2-dihexadecanoyl-sn-glycerol 3-phosphate  (cytoplasm)
   Genes: ERR2221349.contigs.RAST.CDS.1433

46. CDP-diacylglycerol synthetase (n-C16:0), EC 2.7.7.41
   CTP + H+ + 1,2-dihexadecanoyl-sn-glycerol 3-phosphate -> CDP-1,2-dihexadecanoylglycerol + Diphosphate  (cytoplasm)
   Genes: ERR2221349.contigs.RAST.CDS.1443

47. Phosphatidylglycerol synthase (n-C16:0), EC 2.7.8.5
   CDP-1,2-dihexadecanoylglycerol + Glycerol 3-phosphate -> CMP + H+ + Phosphatidylglycerophosphate (dihexadecanoyl, n-C16:0)  (cytoplasm)
   Genes: ERR2221349.contigs.RAST.CDS.3372

48. 1-hexadecanoyl-sn-glycerol 3-phosphate O-acyltransferase (n-C16:0), EC 2.3.1.51
   1-hexadecanoyl-sn-glycerol 3-phosphate + Palmitoyl-ACP (n-C16:0ACP) -> acyl carrier protein + 1,2-dihexadecanoyl-sn-glycerol 3-phosphate  (cytoplasm)
   Genes: ERR2221349.contigs.RAST.CDS.1433

49. Lysophospholipase L1 (2-acylglycerophosphotidate, n-C16:0), EC 3.1.1.5
   1-hexadecanoyl-sn-glycerol 3-phosphate + H2O -> Glycerol 3-phosphate + H+ + Hexadecanoate (n-C16:0)  (cytoplasm)
   Genes: ERR2221349.contigs.RAST.CDS.2014

50. glycerol-3-phosphate acyltransferase (C16:1), EC 2.3.1.15
   Glycerol 3-phosphate + cis-hexadec-9-enoyl-[acyl-carrier protein] (n-C16:1) -> 1-hexadec-9-enoyl-sn-glycerol 3-phosphate + acyl carrier protein  (cytoplasm)
   Genes: ERR2221349.contigs.RAST.CDS.2250 and ERR2221349.contigs.RAST.CDS.2887

51. 1-hexadec-7-enoyl-sn-glycerol 3-phosphate O-acyltransferase (n-C16:1), EC 2.3.1.51
   1-hexadec-9-enoyl-sn-glycerol 3-phosphate + cis-hexadec-9-enoyl-[acyl-carrier protein] (n-C16:1) -> acyl carrier protein + 1,2-dihexadec-9-enoyl-sn-glycerol 3-phosphate  (cytoplasm)
   Genes: ERR2221349.contigs.RAST.CDS.1433

52. CDP-diacylglycerol synthetase (n-C16:1), EC 2.7.7.41
   CTP + H+ + 1,2-dihexadec-9-enoyl-sn-glycerol 3-phosphate -> CDP-1,2-dihexadec-9-enoylglycerol + Diphosphate  (cytoplasm)
   Genes: ERR2221349.contigs.RAST.CDS.1443

53. Phosphatidylglycerol synthase (n-C16:1), EC 2.7.8.5
   CDP-1,2-dihexadec-9-enoylglycerol + Glycerol 3-phosphate -> CMP + H+ + Phosphatidylglycerophosphate (dihexadec-9-enoyl, n-C16:1)  (cytoplasm)
   Genes: ERR2221349.contigs.RAST.CDS.3372

54. Lysophospholipase L1 (2-acylglycerophosphotidate, n-C16:1), EC 3.1.1.5
   1-hexadec-9-enoyl-sn-glycerol 3-phosphate + H2O -> Glycerol 3-phosphate + H+ + Hexadecenoate (n-C16:1)  (cytoplasm)
   Genes: ERR2221349.contigs.RAST.CDS.2014

55. glycerol-3-phosphate acyltransferase (C18:0), EC 2.3.1.15
   Glycerol 3-phosphate + Octadecanoyl-ACP (n-C18:0ACP) -> 1-octadecanoyl-sn-glycerol 3-phosphate + acyl carrier protein  (cytoplasm)
   Genes: ERR2221349.contigs.RAST.CDS.2250 and ERR2221349.contigs.RAST.CDS.2887

56. 1-octadecanoyl-sn-glycerol 3-phosphate O-acyltransferase (n-C18:0), EC 2.3.1.51
   1-octadecanoyl-sn-glycerol 3-phosphate + Octadecanoyl-ACP (n-C18:0ACP) -> acyl carrier protein + 1,2-dioctadecanoyl-sn-glycerol 3-phosphate  (cytoplasm)
   Genes: ERR2221349.contigs.RAST.CDS.1433

57. Lysophospholipase L1 (2-acylglycerophosphotidate, n-C18:0), EC 3.1.1.5
   1-octadecanoyl-sn-glycerol 3-phosphate + H2O -> Glycerol 3-phosphate + H+ + octadecanoate (n-C18:0)  (cytoplasm)
   Genes: ERR2221349.contigs.RAST.CDS.2014

58. glycerol-3-phosphate acyltransferase (C18:1), EC 2.3.1.15
   Glycerol 3-phosphate + cis-octadec-11-enoyl-[acyl-carrier protein] (n-C18:1) -> 1-octadec-11-enoyl-sn-glycerol 3-phosphate + acyl carrier protein  (cytoplasm)
   Genes: ERR2221349.contigs.RAST.CDS.2887 and ERR2221349.contigs.RAST.CDS.2250

59. 1-octadec-7-enoyl-sn-glycerol 3-phosphate O-acyltransferase (n-C18:1), EC 2.3.1.51
   1-octadec-11-enoyl-sn-glycerol 3-phosphate + cis-octadec-11-enoyl-[acyl-carrier protein] (n-C18:1) -> acyl carrier protein + 1,2-dioctadec-11-enoyl-sn-glycerol 3-phosphate  (cytoplasm)
   Genes: ERR2221349.contigs.RAST.CDS.1433

60. CDP-diacylglycerol synthetase (n-C18:1), EC 2.7.7.41
   CTP + H+ + 1,2-dioctadec-11-enoyl-sn-glycerol 3-phosphate -> CDP-1,2-dioctadec-11-enoylglycerol + Diphosphate  (cytoplasm)
   Genes: ERR2221349.contigs.RAST.CDS.1443

61. Phosphatidylglycerol synthase (n-C18:1), EC 2.7.8.5
   CDP-1,2-dioctadec-11-enoylglycerol + Glycerol 3-phosphate -> CMP + H+ + Phosphatidylglycerophosphate (dioctadec-11-enoyl, n-C18:1)  (cytoplasm)
   Genes: ERR2221349.contigs.RAST.CDS.3372

62. Lysophospholipase L1 (2-acylglycerophosphotidate, n-C18:1), EC 3.1.1.5
   1-octadec-11-enoyl-sn-glycerol 3-phosphate + H2O -> Glycerol 3-phosphate + H+ + octadecenoate (n-C18:1)  (cytoplasm)
   Genes: ERR2221349.contigs.RAST.CDS.2014

63. anteisopentadecanoyl-glycerol-3-phosphate O-acyltransferase, EC 2.3.1.15
   fa4coa,Anteiso-C15:0 CoA Anteisopentadecanoyl-CoA + Glycerol 3-phosphate + H+ -> 1-anteisopentadecanoyl-sn-glycerol 3-phosphate (12-methyl-tetradecanoyl, anteiso-C15) + CoA  (cytoplasm)
   Genes: ERR2221349.contigs.RAST.CDS.2887 and ERR2221349.contigs.RAST.CDS.2250

64. anteisopentadecanoyl-1-acylglycerol-3-phosphate O-acyltransferase, EC 2.3.1.51
   1-anteisopentadecanoyl-sn-glycerol 3-phosphate (12-methyl-tetradecanoyl, anteiso-C15) + fa4coa,Anteiso-C15:0 CoA Anteisopentadecanoyl-CoA -> CoA + H+ + 1,2-dianteisopentadecanoyl-sn-glycerol 3-phosphate (12-methyl-tetradecanoyl, anteiso-C15)  (cytoplasm)
   Genes: ERR2221349.contigs.RAST.CDS.1433

65. anteisopentadecanoyl-phosphatidate cytidylyltransferase, EC 2.7.7.41
   CTP + H+ + 1,2-dianteisopentadecanoyl-sn-glycerol 3-phosphate (12-methyl-tetradecanoyl, anteiso-C15) -> CDP-1,2-dianteisopentadecanoylglycerol (12-methyl-tetradecanoyl, anteiso-C15) + Diphosphate  (cytoplasm)
   Genes: ERR2221349.contigs.RAST.CDS.1443

66. anteisopentadecanoyl-CDPdiacylglycerolsn-glycerol-3-phosphate 3-phosphatidyltransferase, EC 2.7.8.5
   CDP-1,2-dianteisopentadecanoylglycerol (12-methyl-tetradecanoyl, anteiso-C15) + Glycerol 3-phosphate -> CMP + H+ + Phosphatidylglycerophosphate (12-methyl-tetradecanoyl, anteiso-C15)  (cytoplasm)
   Genes: ERR2221349.contigs.RAST.CDS.3372

67. anteisoheptadecanoyl-glycerol-3-phosphate O-acyltransferase, EC 2.3.1.15
   fa12coa,Anteiso-C17:0 CoA Anteisoheptadecanoyl-CoA + Glycerol 3-phosphate -> 1-anteisoheptadecanoyl-sn-glycerol 3-phosphate (14-methyl-hexadecanoyl, anteiso-C17) + CoA  (cytoplasm)
   Genes: ERR2221349.contigs.RAST.CDS.2250 and ERR2221349.contigs.RAST.CDS.2887

68. anteisoheptadecanoyl-1-acylglycerol-3-phosphate O-acyltransferase, EC 2.3.1.51
   1-anteisoheptadecanoyl-sn-glycerol 3-phosphate (14-methyl-hexadecanoyl, anteiso-C17) + fa12coa,Anteiso-C17:0 CoA Anteisoheptadecanoyl-CoA -> CoA + 1,2-dianteisoheptadecanoyl-sn-glycerol 3-phosphate (14-methyl-hexadecanoyl, anteiso-C17)  (cytoplasm)
   Genes: ERR2221349.contigs.RAST.CDS.1433

69. anteisoheptadecanoyl-phosphatidate cytidylyltransferase, EC 2.7.7.41
   CTP + H+ + 1,2-dianteisoheptadecanoyl-sn-glycerol 3-phosphate (14-methyl-hexadecanoyl, anteiso-C17) -> CDP-1,2-dianteisoheptadecanoylglycerol (14-methyl-hexadecanoyl, anteiso-C17) + Diphosphate  (cytoplasm)
   Genes: ERR2221349.contigs.RAST.CDS.1443

70. anteisoheptadecanoyl-CDPdiacylglycerolsn-glycerol-3-phosphate 3-phosphatidyltransferase, EC 2.7.8.5
   CDP-1,2-dianteisoheptadecanoylglycerol (14-methyl-hexadecanoyl, anteiso-C17) + Glycerol 3-phosphate -> CMP + H+ + Phosphatidylglycerophosphate (14-methyl-hexadecanoyl, anteiso-C17)  (cytoplasm)
   Genes: ERR2221349.contigs.RAST.CDS.3372

71. anteisoheptadecanoyl-Phosphatidylglycerophosphate phosphohydrolase, EC 3.1.3.27
   H2O + Phosphatidylglycerophosphate (14-methyl-hexadecanoyl, anteiso-C17) -> Phosphatidylglycerol (14-methyl-hexadecanoyl, anteiso-C17) + phosphate  (cytoplasm)

72. anteisoheptadecanoyl-CDPdiacylglycerol-serine O-phosphatidyltransferase, EC 2.7.8.8
   CDP-1,2-dianteisoheptadecanoylglycerol (14-methyl-hexadecanoyl, anteiso-C17) + L-serine -> CMP + H+ + Phosphatidylserine (14-methyl-hexadecanoyl, anteiso-C17)  (cytoplasm)

73. anteisoheptadecanoyl-phosphatidylserine decarboxylase, EC 4.1.1.65
   H+ + Phosphatidylserine (14-methyl-hexadecanoyl, anteiso-C17) -> CO2 + Phosphatidylethanolamine (14-methyl-hexadecanoyl, anteiso-C17)  (cytoplasm)

74. isotetradecanoyl-glycerol-3-phosphate O-acyltransferase, EC 2.3.1.15
   Glycerol 3-phosphate + H+ + fa1coa,Iso-C14:0 CoA Isotetradecanoyl-CoA -> 1-isotetradecanoyl-sn-glycerol 3-phosphate (12-methyl-tridecanoyl, iso-C14) + CoA  (cytoplasm)
   Genes: ERR2221349.contigs.RAST.CDS.2250 and ERR2221349.contigs.RAST.CDS.2887

75. isotetradecanoyl-1-acylglycerol-3-phosphate O-acyltransferase, EC 2.3.1.51
   1-isotetradecanoyl-sn-glycerol 3-phosphate (12-methyl-tridecanoyl, iso-C14) + fa1coa,Iso-C14:0 CoA Isotetradecanoyl-CoA -> CoA + H+ + 1,2-diisotetradecanoyl-sn-glycerol 3-phosphate (12-methyl-tridecanoyl, iso-C14)  (cytoplasm)
   Genes: ERR2221349.contigs.RAST.CDS.1433

76. isotetradecanoyl-phosphatidate cytidylyltransferase, EC 2.7.7.41
   CTP + H+ + 1,2-diisotetradecanoyl-sn-glycerol 3-phosphate (12-methyl-tridecanoyl, iso-C14) -> CDP-1,2-diisotetradecanoylglycerol (12-methyl-tridecanoyl, iso-C14) + Diphosphate  (cytoplasm)
   Genes: ERR2221349.contigs.RAST.CDS.1443